Path2Models BMID000000142327: Valine, leucine and isoleucine biosynthesis
Organism: Staphylococcus aureus M1
24 reactions and 12 genes.
The model assigns no subsystems; reactions are grouped by the KEGG pathway of their KEGG reaction, so a group may be only a fragment of its pathway. Arrows are two-way because the pipeline did not curate directions.

1. R03898, EC 4.2.1.35
   H2O + citraconate(2-) <-> D-erythro-3-methylmalate(2-)  (intracellular)
   Genes: BN843_20920 or BN843_20930

2. (2R,3S)-3-methylmalate:NAD+ oxidoreductase, EC 1.1.1.85, 1.1.1.n5
   NADH(2-) + CO(2) + 2-oxobutanoate <-> D-erythro-3-methylmalate(2-) + NAD(+)  (intracellular)
   Genes: BN843_20910

3. 3-Isopropylmalate:NAD+ oxidoreductase, EC 1.1.1.85
   H(+) + NADH(2-) + (2S)-2-isopropyl-3-oxosuccinate(2-) <-> NAD(+) + (2R,3S)-3-isopropylmalate(2-)  (intracellular)
   Genes: BN843_20910

4. 3-Isopropylmalate hydro-lyase, EC 4.2.1.33
   (2R,3S)-3-isopropylmalate(2-) <-> 2-isopropylmaleate(2-) + H2O  (intracellular)
   Genes: BN843_20920 or BN843_20930

5. 2-Isopropylmalate hydro-lyase, EC 4.2.1.33
   (2S)-2-isopropylmalate(2-) <-> 2-isopropylmaleate(2-) + H2O  (intracellular)
   Genes: BN843_20920 or BN843_20930

6. L-leucine:NAD+ oxidoreductase (deaminating), EC 1.4.1.9
   H(+) + NADH(2-) + NH4(+) + 4-methyl-2-oxopentanoate <-> L-leucine zwitterion + H2O + NAD(+)  (intracellular)
   Genes: BN843_5470

7. L-Leucine:2-oxoglutarate aminotransferase, EC 2.6.1.42, 2.6.1.6, 2.6.1.67
   4-methyl-2-oxopentanoate + L-glutamate <-> L-leucine zwitterion + 2-oxoglutarate  (intracellular)
   Genes: BN843_5470

8. L-Valine:2-oxoglutarate aminotransferase, EC 2.6.1.42, 2.6.1.6
   3-methyl-2-oxobutanoate + L-glutamate <-> L-valine zwitterion + 2-oxoglutarate  (intracellular)
   Genes: BN843_5470

9. L-Isoleucine:2-oxoglutarate aminotransferase, EC 2.6.1.42, 2.6.1.67
   2-oxoglutarate + L-isoleucine zwitterion <-> (S)-3-methyl-2-oxovalerate + L-glutamate  (intracellular)
   Genes: BN843_5470

10. (R)-2,3-Dihydroxy-3-methylpentanoate hydro-lyase, EC 4.2.1.9
   H2O + (S)-3-methyl-2-oxovalerate <-> (2R,3R)-2,3-dihydroxy-3-methylpentanoate  (intracellular)
   Genes: BN843_20860

11. (R)-2,3-Dihydroxy-3-methylpentanoate:NADP+ oxidoreductase (isomerizing), EC 1.1.1.86
   H(+) + (R)-3-hydroxy-3-methyl-2-oxopentanoate + NADPH <-> (2R,3R)-2,3-dihydroxy-3-methylpentanoate + NADP(+)  (intracellular)
   Genes: BN843_20890

12. (R)-2,3-Dihydroxy-3-methylbutanoate:NADP+ oxidoreductase (isomerizing), EC 1.1.1.86
   H(+) + 3-hydroxy-3-methyl-2-oxobutanoate + NADPH <-> NADP(+) + 2,3-dihydroxy-3-methylbutanoate  (intracellular)
   Genes: BN843_20890

13. 2,3-Dihydroxy-3-methylbutanoate hydro-lyase, EC 4.2.1.9
   2,3-dihydroxy-3-methylbutanoate <-> H2O + 3-methyl-2-oxobutanoate  (intracellular)
   Genes: BN843_20860

14. acetyl-CoA:3-methyl-2-oxobutanoate C-acetyltransferase (thioester-hydrolysing, carboxymethyl-forming), EC 2.3.3.13, 4.1.3.12
   H2O + acetyl-CoA(4-) + 3-methyl-2-oxobutanoate <-> H(+) + CoA + (2S)-2-isopropylmalate(2-)  (intracellular)
   Genes: BN843_20900

15. L-Valine:pyruvate aminotransferase, EC 2.6.1.66
   3-methyl-2-oxobutanoate + L-alanine zwitterion <-> L-valine zwitterion + pyruvate  (intracellular)
   Genes: BN843_5470

16. pyruvate:2-oxobutanoate acetaldehydetransferase (decarboxylating), EC 2.2.1.6, 4.1.3.18
   H(+) + 2-oxobutanoate + pyruvate <-> (S)-2-hydroxy-2-ethyl-3-oxobutanoate + CO(2)  (intracellular)
   Genes: BN843_20870 or BN843_20880 or BN843_22490

17. (S)-2-Aceto-2-hydroxybutanoate:NADP+ oxidoreductase (isomerizing), EC 1.1.1.86, 5.4.99.3
   (S)-2-hydroxy-2-ethyl-3-oxobutanoate <-> (R)-3-hydroxy-3-methyl-2-oxopentanoate  (intracellular)
   Genes: BN843_20890

18. pyruvate:pyruvate acetaldehydetransferase (decarboxylating), EC 2.2.1.6, 4.1.3.18
   H(+) + 2 pyruvate <-> CO(2) + 2-acetyllactate  (intracellular)
   Genes: BN843_20870 or BN843_20880 or BN843_22490

19. 2-Acetolactate methylmutase, EC 1.1.1.86, 5.4.99.3
   3-hydroxy-3-methyl-2-oxobutanoate <-> 2-acetyllactate  (intracellular)
   Genes: BN843_20890

20. R01652, EC 1.1.1.85
   H(+) + (2S)-2-isopropyl-3-oxosuccinate(2-) <-> CO(2) + 4-methyl-2-oxopentanoate  (intracellular)
   Genes: BN843_20910

21. L-Valine:NAD+ oxidoreductase(deaminating), EC 1.4.1.23, 1.4.1.9
   H(+) + NADH(2-) + NH4(+) + 3-methyl-2-oxobutanoate <-> L-valine zwitterion + H2O + NAD(+)  (intracellular)
   Genes: BN843_5470

22. L-Isoleucine:NAD+ oxidoreductase(deaminating), EC 1.4.1.9
   H2O + L-isoleucine zwitterion + NAD(+) <-> H(+) + NADH(2-) + NH4(+) + (S)-3-methyl-2-oxovalerate  (intracellular)
   Genes: BN843_5470

23. L-threonine ammonia-lyase (2-oxobutanoate-forming), EC 4.3.1.19
   NH4(+) + 2-oxobutanoate <-> L-threonine zwitterion  (intracellular)
   Genes: BN843_13720 or BN843_20940

24. (R)-2-Methylmalate hydro-lyase, EC 4.2.1.35
   H2O + citraconate(2-) <-> D-citramalate(2-)  (intracellular)
   Genes: BN843_20920 or BN843_20930